Path2Models BMID000000142112: Retinol metabolism
Organism: Geitlerinema sp. PCC 7407
2 reactions and 1 gene.
The model assigns no subsystems; reactions are grouped by the KEGG pathway of their KEGG reaction, so a group may be only a fragment of its pathway. Arrows are two-way because the pipeline did not curate directions.

- H(+) + NADH(2-) + retinal <=> all-trans-retinol + NAD(+) in the intracellular. retinol:NAD+ oxidoreductase (EC 1.1.1.1, 1.1.1.105), encoded by GEI7407_3451.
- H(+) + retinal + NADPH <=> all-trans-retinol + NADP(+) in the intracellular. retinol: NADP+ oxidoreductase (EC 1.1.1.-, 1.1.1.105, 1.1.1.300), encoded by GEI7407_3451.